One subsystem of Path2Models BMID000000140222, a genome-scale metabolic model of Escherichia coli str. K-12 substr. MG1655: 27 reactions and 19 genes.
The model assigns no subsystems; reactions are grouped by the KEGG pathway of their KEGG reaction, so a group may be only a fragment of its pathway. Arrows are two-way because the pipeline did not curate directions.

1. dihydrofolate:NAD+ oxidoreductase, EC 1.5.1.3
   H(+) + NADH(2-) + folate <=> dihydrofolate(2-) + NAD(+)  (intracellular)
   Genes: folA

2. 5,6,7,8-tetrahydrofolate:NAD+ oxidoreductase, EC 1.5.1.3
   H(+) + NADH(2-) + dihydrofolate(2-) <=> (6S)-5,6,7,8-tetrahydrofolate + NAD(+)  (intracellular)
   Genes: folA or folM

3. 5,6,7,8-tetrahydrofolate:NAD+ oxidoreductase, EC 1.5.1.3
   2 H(+) + 2 NADH(2-) + folate <=> (6S)-5,6,7,8-tetrahydrofolate + 2 NAD(+)  (intracellular)
   Genes: folA

4. 5,6,7,8-tetrahydrofolate:NADP+ oxidoreductase, EC 1.5.1.3
   H(+) + dihydrofolate(2-) + NADPH <=> NADP(+) + (6S)-5,6,7,8-tetrahydrofolate  (intracellular)
   Genes: folA or folM

5. dihydrofolate:NADP+ oxidoreductase, EC 1.5.1.3
   H(+) + NADPH + folate <=> dihydrofolate(2-) + NADP(+)  (intracellular)
   Genes: folA

6. 7,8-dihydropteroate:L-glutamate ligase (ADP-forming), EC 6.3.2.12, 6.3.2.17
   H(+) + dihydrofolate(2-) + ADP + phosphate <=> ATP + L-glutamate + 7,8-dihydropteroate  (intracellular)
   Genes: folC

7. 2-amino-4-hydroxy-6-hydroxymethyl-7,8-dihydropteridine-diphosphate:4-aminobenzoate 2-amino-4-hydroxydihydropteridine-6-methenyltransferase, EC 2.5.1.15
   2-Amino-4-hydroxy-6-hydroxymethyl-7,8-dihydropteridine diphosphate + 4-aminobenzoate <=> diphosphate(3-) + 7,8-dihydropteroate  (intracellular)
   Genes: folP

8. 2-amino-4-hydroxy-6-hydroxymethyl-7,8-dihydropteridine:4-aminobenzoate 2-amino-4-hydroxydihydropteridine-6-methenyltransferase, EC 2.5.1.15
   H2O + 7,8-dihydropteroate <=> 4-aminobenzoate + 2-amino-6-(hydroxymethyl)-7,8-dihydropteridin-4-ol  (intracellular)
   Genes: folP

9. ATP:2-amino-4-hydroxy-6-hydroxymethyl-7,8-dihydropteridine 6'-pyrophosphotransferase, EC 2.7.6.3
   H(+) + 2-Amino-4-hydroxy-6-hydroxymethyl-7,8-dihydropteridine diphosphate + AMP <=> ATP + 2-amino-6-(hydroxymethyl)-7,8-dihydropteridin-4-ol  (intracellular)
   Genes: folK

10. 2-amino-4-hydroxy-6-(D-erythro-1,2,3-trihydroxypropyl)-7,8-dihydropteridine glycolaldehyde-lyase, EC 4.1.2.25
   7,8-dihydroneopterin <=> glycolaldehyde + 2-amino-6-(hydroxymethyl)-7,8-dihydropteridin-4-ol  (intracellular)
   Genes: folB

11. 4-amino-4-deoxychorismate pyruvate-lyase, EC 4.1.3.38
   H(+) + pyruvate + 4-aminobenzoate <=> 4-amino-4-deoxychorismate(1-)  (intracellular)
   Genes: pabC

12. chorismate:L-glutamine aminotransferase, EC 2.6.1.85
   chorismate(2-) + L-glutamine zwitterion <=> 4-amino-4-deoxychorismate(1-) + L-glutamate  (intracellular)
   Genes: pabB or pabA

13. Tetrahydrofolyl-[Glu](n):L-glutamate gamma-ligase (ADP-forming), EC 6.3.2.17
   Tetrahydrofolyl-[Glu](n) + ATP + L-glutamate <=> Tetrahydrofolyl-[Glu](n) + ADP + phosphate  (intracellular)
   Genes: folC

14. Tetrahydrofolate:L-glutamate gamma-ligase (ADP-forming), EC 6.3.2.17
   ATP + (6S)-5,6,7,8-tetrahydrofolate + L-glutamate <=> a tetrahydrofolate-glutamate + ADP + phosphate  (intracellular)
   Genes: folC

15. GTP 8,9-lyase (cyclic pyranopterin monophosphate-forming), EC 4.1.99.18
   H2O + GTP <=> diphosphate(3-) + cyclic pyranopterin monophosphate hydrate  (intracellular)
   Genes: moaA or moaC

16. R09395
   cyclic pyranopterin monophosphate hydrate + 2 a sulfur acceptor <=> Molybdopterin  (intracellular)
   Genes: moaD or moaE

17. 5,6,7,8-tetrahydrofolate:NADP+ oxidoreductase, EC 1.5.1.3
   2 H(+) + 2 NADPH + folate <=> 2 NADP(+) + (6S)-5,6,7,8-tetrahydrofolate  (intracellular)
   Genes: folA

18. 7-aminomethyl-7-carbaguanine:NADP+ oxidoreductase, EC 1.7.1.13
   3 H(+) + 7-cyano-7-deazaguanine + 2 NADPH <=> 7-ammoniomethyl-7-deazaguanine + 2 NADP(+)  (intracellular)
   Genes: queF

19. GTP 8,9-hydrolase, EC 3.5.4.16
   H(+) + H2O + GTP <=> Formamidopyrimidine nucleoside triphosphate  (intracellular)
   Genes: folE

20. formamidopyrimidine nucleoside triphosphate amidohydrolase, EC 3.5.4.16
   H2O + Formamidopyrimidine nucleoside triphosphate <=> 2 H(+) + formate + triaminopyrimidine triphosphate  (intracellular)
   Genes: folE

21. 2,5-Diaminopyrimidine nucleoside triphosphate mutase, EC 3.5.4.16
   H(+) + triaminopyrimidine triphosphate <=> 2,5-Diamino-6-(5'-triphosphoryl-3',4'-trihydroxy-2'-oxopentyl)- amino-4-oxopyrimidine  (intracellular)
   Genes: folE

22. 2-Amino-4-hydroxy-6-(erythro-1,2,3-trihydroxypropyl) dihydropteridine triphosphate hydrolase, EC 3.5.4.16
   H(+) + H2O + 7,8-dihydroneopterin 3'-triphosphate(4-) <=> 2,5-Diamino-6-(5'-triphosphoryl-3',4'-trihydroxy-2'-oxopentyl)- amino-4-oxopyrimidine  (intracellular)
   Genes: folE

23. 7-carboxy-7-carbaguanine:ammonia ligase (ADP-forming), EC 6.3.4.20
   H(+) + H2O + 7-cyano-7-deazaguanine + ADP + phosphate <=> NH4(+) + ATP + 7-carboxy-7-deazaguanine  (intracellular)
   Genes: queC

24. 6-carboxy-5,6,7,8-tetrahydropterin ammonia-lyase, EC 4.3.99.3
   H(+) + 6-carboxy-5,6,7,8-tetrahydropterin <=> NH4(+) + 7-carboxy-7-deazaguanine  (intracellular)
   Genes: queE

25. 2-Amino-4-hydroxy-6-(erythro-1,2,3-trihydroxypropyl) dihydropteridine triphosphate phosphohydrolase (alkaline optimum), EC 3.1.3.1
   3 H2O + 7,8-dihydroneopterin 3'-triphosphate(4-) <=> 2 H(+) + 3 phosphate + 7,8-dihydroneopterin  (intracellular)
   Genes: phoA

26. 2-amino-4-hydroxy-6-(erythro-1,2,3-trihydroxypropyl) dihydropteridine triphosphate lyase, EC 4.2.3.12
   H(+) + triphosphate(4-) + 6-pyruvoyl-5,6,7,8-tetrahydropterin <=> H(+) + 7,8-dihydroneopterin 3'-triphosphate(4-)  (intracellular)
   Genes: queD

27. 7,8-dihydroneopterin 3'-triphosphate acetaldehyde-lyase (6-carboxy-5,6,7,8-tetrahydropterin and triphosphate-forming), EC 4.1.2.50
   H(+) + H2O + 7,8-dihydroneopterin 3'-triphosphate(4-) <=> 2 H(+) + 6-carboxy-5,6,7,8-tetrahydropterin + triphosphate(4-) + acetaldehyde  (intracellular)
   Genes: queD

Genes: folA, folM, pabB, pabA, pabC, folC, folP, folK, folB, folE, phoA, queD, moaA, moaC, moaD, moaE, queE, queC, queF

Subsystem: Folate biosynthesis